# De Novo Triacylglycerol Biosynthesis TG(i-21:0/19:0/i-19:0) (SMP0148231)

Organism: Mus musculus
Category: Metabolite Pathway / Metabolic

## Description
A triglyceride (TG, triacylglycerol, TAG, or triacylglyceride) is an ester derived from glycerol and three fatty acids. Triglycerides are the main constituents of body fat in humans and other animals, as well as vegetable fat. They are also present in the blood to enable the bidirectional transference of adipose fat and blood glucose from the liver, and are a major component of human skin oils. (Wikipedia) De novo biosynthesis of triglycerides is also known as the phosphatidic acid pathway, and it is mainly associated with the liver and adipose tissue. All membrane-localized enzymes are coloured dark green in the image. First, dihydroxyacetone phosphate (or glycerone phosphate) from glycolysis is used by the cytosolic enzyme glycerol-3-phosphate dehydrogenase [NAD(+)] to synthesize sn-glycerol 3-phosphate. Second, the mitochondrial outer membrane enzyme glycerol-3-phosphate acyltransferase esterifies an acyl-group to the sn-1 position of sn-glycerol 3-phosphate to form 1-acyl-sn-glycerol 3-phosphate (lysophosphatidic acid or LPA). The next three steps are localized to the endoplasmic reticulum membrane. The enzyme 1-acyl-sn-glycerol-3-phosphate acyltransferase converts LPA into phosphatidic acid (1,2-diacyl-sn-glycerol 3-phosphate) by esterifying an acyl-group to the sn-2 position of the glycerol backbone. Next, magnesium-dependent phosphatidate phosphatase catalyzes the conversion of phosphatidic acid into diacylglycerol. Last, the enzyme diacylglycerol O-acyltransferase synthesizes triacylglycerol from diacylglycerol and a fatty acyl-CoA.

## Proteins
Glycerol-3-phosphate dehydrogenase [NAD(+)], cytoplasmic (Gpd1, P13707)

## Metabolites
Coenzyme A; DG(i-21:0/19:0/0:0); Dihydroxyacetone phosphate; Glycerol 3-phosphate; Hydrogen Ion; Isoheneicosanoyl-CoA; Isononadecanoyl-CoA; LysoPA(i-21:0/0:0); NAD; NADH; Nonadecanoyl-CoA; PA(i-21:0/19:0); Phosphate; TG(i-21:0/19:0/i-19:0); Water

## Reactions among these elements
1. Dihydroxyacetone phosphate + NADH => Glycerol 3-phosphate + NAD; enzyme: Glycerol-3-phosphate dehydrogenase [NAD(+)], cytoplasmic (Gpd1)
2. Isoheneicosanoyl-CoA + Glycerol 3-phosphate => Coenzyme A + LysoPA(i-21:0/0:0); enzyme: Glycerol-3-phosphate acyltransferase (Gpam)
3. LysoPA(i-21:0/0:0) + Nonadecanoyl-CoA => Coenzyme A + PA(i-21:0/19:0); enzyme: 1-Acyl-sn-glycerol-3-phosphate acyltransferase
4. PA(i-21:0/19:0) + Water => DG(i-21:0/19:0/0:0) + Phosphate; enzyme: Phosphatidate phosphatase
5. DG(i-21:0/19:0/0:0) + Isononadecanoyl-CoA => TG(i-21:0/19:0/i-19:0) + Coenzyme A; enzyme: Diacylglycerol O-acyltransferase

## References
PMID 3027100, PMID 3755721, PMID 3015943, PMID 1721057, PMID 16682971, PMID 16141072, PMID 9299423, PMID 14656967, PMID 15367102, PMID 11792863, PMID 11138012, PMID 9789033